One subsystem of Lactobacillus salivarius strain KLW007 (Tjmoutinho/Lactobacillus), a genome-scale metabolic model of Ligilactobacillus salivarius: 7 reactions and 8 genes.
The model file names no subsystems; reactions are grouped by the subsystem or pathway that their identifiers have in BiGG, VMH, KEGG or MetaCyc, so a group may be only a fragment of its pathway.

- Glucose-1-phosphate + TTP ⇌ PPi + dTDPglucose in the cytosol. dTTP:alpha-D-glucose-1-phosphate thymidylyltransferase (EC 2.7.7.24), encoded by 1624__SBML_DOTaSBML_DOT__peg_._309.
- dTDPglucose → H2O + dTDP-4-oxo-6-deoxy-D-glucose in the cytosol. dTDPglucose 4,6-hydro-lyase (EC 4.2.1.46), encoded by 1624__SBML_DOTaSBML_DOT__peg_._311.
- dTDP-4-oxo-6-deoxy-D-glucose ⇌ dTDP-4-oxo-L-rhamnose in the cytosol. dTDP-4-dehydro-6-deoxy-D-glucose 3,5-epimerase (EC 5.1.3.13), encoded by 1624__SBML_DOTaSBML_DOT__peg_._310.
- NADP + dTDP-rhamnose ⇌ NADPH + H+ + dTDP-4-oxo-L-rhamnose in the cytosol. dTDP-6-deoxy-L-mannose:NADP+ 4-oxidoreductase (EC 1.1.1.133), encoded by 1624__SBML_DOTaSBML_DOT__peg_._312 or 1624__SBML_DOTaSBML_DOT__peg_._312.
- H2O + Inositol 3-phosphate → Phosphate + L-Inositol in the cytosol. 1D-myo-Inositol 3-phosphate phosphohydrolase (EC 3.1.3.25), encoded by 1624__SBML_DOTaSBML_DOT__peg_._476.
- ATP + Streptomycin ⇌ ADP + Streptomycin 6-phosphate in the cytosol. ATP:streptomycin 6-phosphotransferase (EC 2.7.1.72), encoded by 1624__SBML_DOTaSBML_DOT__peg_._1632 or 1624__SBML_DOTaSBML_DOT__peg_._1799.
- ATP + D-Glucose ⇌ ADP + H+ + D-glucose-6-phosphate in the cytosol. ATP:D-glucose 6-phosphotransferase (EC 2.7.1.1, 2.7.1.2), encoded by 1624__SBML_DOTaSBML_DOT__peg_._844.

Genes: 1624__SBML_DOTaSBML_DOT__peg_._310, 1624__SBML_DOTaSBML_DOT__peg_._311, 1624__SBML_DOTaSBML_DOT__peg_._309, 1624__SBML_DOTaSBML_DOT__peg_._476, 1624__SBML_DOTaSBML_DOT__peg_._1632, 1624__SBML_DOTaSBML_DOT__peg_._1799, 1624__SBML_DOTaSBML_DOT__peg_._844, 1624__SBML_DOTaSBML_DOT__peg_._312

Subsystem: Streptomycin biosynthesis